iCS1224 (zoey-rw/soil_microbe_GEMs): Methane metabolism
Organism: an organism or community that the file does not name
7 reactions and 11 genes.
The model file names no subsystems; reactions are grouped by the subsystem or pathway that their identifiers have in BiGG, VMH, KEGG or MetaCyc, so a group may be only a fragment of its pathway.

1. fructose bisphosphate aldolase, EC 4.1.2.13
   D-fructose-1,6-bisphosphate <-> Glycerone-phosphate + Glyceraldehyde3-phosphate  (cytosol_0)
   Genes: RL_RS33900 or RL_RS20705 or RL_RS33070 or RL_RS03405
   Note: Genes non-essential for growth in minimal media; enzyme activity measured

2. methanol dehydrogenase, EC 1.1.2.7
   FAD + Methanol -> Formaldehyde + FADH2  (cytosol_0)
   Genes: RL_RS19755

3. S-(hydroxymethyl)glutathione synthase, EC 4.4.1.22
   GSH + Formaldehyde <-> S-(Hydroxymethyl)glutathione  (cytosol_0)
   Genes: RL_RS35530

4. S-(hydroxymethyl)glutathione dehydrogenase, EC 1.1.1.284
   NAD + S-(Hydroxymethyl)glutathione <-> NADH + H+ + S-Formylglutathione  (cytosol_0)
   Genes: RL_RS35520

5. S-Formylglutathione hydrolase, EC 3.1.2.12
   H2O + S-Formylglutathione -> GSH + Formate + H+  (cytosol_0)
   Genes: RL_RS35525

6. trimethylamine monooxygenase, EC 1.14.13.148
   NADPH + O2 + (CH3)3N <-> H2O + NADP + (CH3)3NO  (cytosol_0)
   Genes: RL_RS32525

7. trimethylamine N-oxide demethylase, EC 4.1.2.32
   H+ + Tetrahydrofolate + (CH3)3NO <-> H2O + 5-10-Methylenetetrahydrofolate + (CH3)2NH  (cytosol_0)
   Genes: RL_RS32485 or RL_RS32545

Genes: RL_RS33900, RL_RS20705, RL_RS33070, RL_RS03405, RL_RS35525, RL_RS19755, RL_RS32485, RL_RS32545, RL_RS35530, RL_RS35520, RL_RS32525